Cardiolipin Biosynthesis CL(22:5(7Z,10Z,13Z,16Z,19Z)/18:2(9Z,12Z)/18:0/20:3(11Z,14Z,17Z)) (SMP0325480)

Organism: Mus musculus
Category: Metabolite Pathway / Metabolic

Summary
Cardiolipin (CL) is an important component of the inner mitochondrial membrane where it constitutes about 20% of the total lipid composition. It is essential for the optimal function of numerous enzymes that are involved in mitochondrial energy metabolism (Wikipedia). Cardiolipin biosynthesis occurs mainly in the mitochondria, but there also exists an alternative synthesis route for CDP-diacylglycerol that takes place in the endoplasmic reticulum. This second route may supplement this pathway. All membrane-localized enzymes are coloured dark green in the image. First, dihydroxyacetone phosphate (or glycerone phosphate) from glycolysis is used by the cytosolic enzyme glycerol-3-phosphate dehydrogenase [NAD(+)] to synthesize sn-glycerol 3-phosphate. Second, the mitochondrial outer membrane enzyme glycerol-3-phosphate acyltransferase esterifies an acyl-group to the sn-1 position of sn-glycerol 3-phosphate to form 1-acyl-sn-glycerol 3-phosphate (lysophosphatidic acid or LPA). Third, the enzyme 1-acyl-sn-glycerol-3-phosphate acyltransferase converts LPA into phosphatidic acid (PA or 1,2-diacyl-sn-glycerol 3-phosphate) by esterifying an acyl-group to the sn-2 position of the glycerol backbone. PA is then transferred to the inner mitochondrial membrane to continue cardiolipin synthesis. Fourth, magnesium-dependent phosphatidate cytidylyltransferase catalyzes the conversion of PA into CDP-diacylglycerol. Fifth, CDP-diacylglycerol--glycerol-3-phosphate 3-phosphatidyltransferase synthesizes phosphatidylglycerophosphate (PGP). Sixth, phosphatidylglycerophosphatase and protein-tyrosine phosphatase dephosphorylates PGP to form phosphatidylglycerol (PG). Last, cardiolipin synthase catalyzes the synthesis of cardiolipin by transferring a phosphatidyl group from a second CDP-diacylglycerol to PG. It requires a divalent metal cation cofactor.

References
PMID 3027100, PMID 3755721, PMID 3015943, PMID 1721057, PMID 16682971, PMID 16141072